One subsystem of 1127699.140 (emmamglass/ProbioticsAndWomensHealth), a genome-scale metabolic model of Hoylesella saccharolytica F0055: 3 reactions and 3 genes.
The model file names no subsystems; reactions are grouped by the subsystem or pathway that their identifiers have in BiGG, VMH, KEGG or MetaCyc, so a group may be only a fragment of its pathway.
The model names genes by KEGG entries, such as pru:PRU_2333. These are probably homologs, not this organism's own genes.

reaction | equation | compartment | EC | gene rule | PMID
UDP-N-acetylmuramate:L-alanine ligase (ADP-forming) | UDP-MurNAc + ATP + L-Alanine → ADP + Phosphate + H+ + UDP-N-acetylmuramoyl-L-alanine | cytosol | 6.3.2.8 | pru:PRU_2333 | -
UDP-N-acetylmuramoyl-L-alanine:D-glutamate ligase(ADP-forming) | UDP-N-acetylmuramoyl-L-alanine + D-Glutamate + ATP → UDP-N-acetylmuramoyl-L-alanyl-D-glutamate + ADP + Phosphate + H+ | cytosol | 6.3.2.9 | pfus:ADJ77_05330 | -
Glutamate Racemase | L-Glutamate ⇌ D-Glutamate | cytosol | 5.1.1.3 | pje:CRM71_08010 | -

Subsystem: D-Glutamine and D-glutamate metabolism